Histidine Metabolism in Salmonella enterica subsp. enterica serovar Typhimurium str. LT2
Subsystem of Salmonella enterica subsp. enterica serovar Typhimurium str. LT2 (cnapy-org/metabolic-pathway-maps), a genome-scale metabolic model of Salmonella enterica subsp. enterica serovar Typhimurium str. LT2. It holds 13 reactions and 12 genes.

1. Phosphoribosylpyrophosphate synthetase, EC 2.7.6.1
   ATP + Alpha-D-Ribose 5-phosphate → AMP + H+ + 5-Phospho-alpha-D-ribose 1-diphosphate  (cytosol)
   Genes: prsA [STM1780]

2. ATP phosphoribosyltransferase, EC 2.4.2.17
   ATP + 5-Phospho-alpha-D-ribose 1-diphosphate → Diphosphate + 1-(5-Phosphoribosyl)-ATP  (cytosol)
   Genes: hisG [STM2071]

3. Phosphoribosyl-ATP pyrophosphatase, EC 3.6.1.31
   H2O + 1-(5-Phosphoribosyl)-ATP → H+ + Diphosphate + 1-(5-Phosphoribosyl)-AMP  (cytosol)
   Genes: hisI [STM2078]

4. Phosphoribosyl-AMP cyclohydrolase, EC 3.5.4.19
   H2O + 1-(5-Phosphoribosyl)-AMP → 1-(5-Phosphoribosyl)-5-[(5-phosphoribosylamino)methylideneamino]imidazole-4-carboxamide  (cytosol)
   Genes: hisI [STM2078]

5. 1-(5-phosphoribosyl)-5-[(5-phosphoribosylamino)methylideneamino)imidazole-4-carboxamide isomerase, EC 5.3.1.16
   1-(5-Phosphoribosyl)-5-[(5-phosphoribosylamino)methylideneamino]imidazole-4-carboxamide ⇌ 5-[(5-phospho-1-deoxyribulos-1-ylamino)methylideneamino]-1-(5-phosphoribosyl)imidazole-4-carboxamide  (cytosol)
   Genes: hisA [STM2076]

6. Imidazole-glycerol-3-phosphate synthase, EC 2.4.2.-, 4.1.3.-, 4.3.2.
   L-Glutamine + 5-[(5-phospho-1-deoxyribulos-1-ylamino)methylideneamino]-1-(5-phosphoribosyl)imidazole-4-carboxamide → 5-Amino-1-(5-Phospho-D-ribosyl)imidazole-4-carboxamide + D-erythro-1-(Imidazol-4-yl)glycerol 3-phosphate + L-Glutamate + H+  (cytosol)
   Genes: hisH [STM2075] and hisF [STM2077]

7. Imidazoleglycerol-phosphate dehydratase, EC 4.2.1.19
   D-erythro-1-(Imidazol-4-yl)glycerol 3-phosphate → H2O + 3-(Imidazol-4-yl)-2-oxopropyl phosphate  (cytosol)
   Genes: hisB [STM2074]

8. Histidinol-phosphate transaminase, EC 2.6.1.9
   L-Glutamate + 3-(Imidazol-4-yl)-2-oxopropyl phosphate → 2-Oxoglutarate + L-Histidinol phosphate  (cytosol)
   Genes: hisC [STM2073]

9. Histidinol-phosphatase, EC 3.1.3.15
   H2O + L-Histidinol phosphate → L-Histidinol + Phosphate  (cytosol)
   Genes: hisB [STM2074]

10. Histidinol dehydrogenase, EC 1.1.1.23
   H2O + L-Histidinol + 2 Nicotinamide adenine dinucleotide → 3 H+ + L-Histidine + 2 Nicotinamide adenine dinucleotide - reduced  (cytosol)
   Genes: hisD [STM2072]

11. Histidine ammonia lyase
   L-Histidine → Ammonium + Urocanate  (cytosol)
   Genes: hutH [STM0791] Closed in the default model.

12. 4 Imidazolone 5 propanoate propionase
   4-Imidazolone-5-propanoate + H2O → N-Formimino-L-glutamate  (cytosol)
   Genes: hutI [STM0787]

13. N Formimino L glutamate formiminohydrolase
   H2O + N-Formimino-L-glutamate → Formamide + L-Glutamate  (cytosol)
   Genes: hutG [STM0788]

Genes: hisG, hisD, hisB, hisC, hisH, hisF, hisI, hisA, prsA, hutI, hutG, hutH